Peptidoglycan biosynthesis in Alistipes finegoldii (metagenomic species pangenome msp_0089)
Subsystem of Gut microbiome atlas model msp_0089, a genome-scale metabolic model of Alistipes finegoldii (metagenomic species pangenome msp_0089). It holds 8 reactions.
The model file names no subsystems; reactions are grouped by the subsystem or pathway that their identifiers have in BiGG, VMH, KEGG or MetaCyc, so a group may be only a fragment of its pathway.

reaction | equation | compartment | EC | gene rule | PMID
rxn03140: UDP-N-acetylmuramoyl-L-alanyl-D-glutamyl-L-lysine:alanyl-D-alanine | ATP + Ala-Ala + UDP-N-acetylmuramoyl-L-alanyl-D-glutamyl-L-lysine → ADP + Phosphate + H+ + UDP-N-acetylmuramoyl-L-alanyl-D-glutamyl-L-lysyl-D-alanyl-D-alanine | cytosol | 6.3.2.10 | - | -
rxn03141: UDP-N-acetylmuramoyl-L-alanyl-D-glutamyl-L-lysine:alanyl-D-alanine | ATP + Ala-Ala + UDP-N-acetylmuramoyl-L-alanyl-gamma-D-glutamyl-L-lysine → ADP + Phosphate + H+ + UDPMurAc(oyl-L-Ala-D-gamma-Glu-L-Lys-D-Ala-D-Ala) | cytosol | 6.3.2.10 | - | -
rxn03903: UDPMurAc(oyl-L-Ala-D-gamma-Glu-L-Lys-D-Ala-D-Ala):undecaprenyl- | Undecaprenylphosphate + UDPMurAc(oyl-L-Ala-D-gamma-Glu-L-Lys-D-Ala-D-Ala) ⇌ UMP + MurAc(oyl-L-Ala-D-gamma-Glu-L-Lys-D-Ala-D-Ala)-diphospho- undecaprenol | cytosol | 2.7.8.13 | - | -
rxn03904: UDPMurAc(oyl-L-Ala-D-gamma-Glu-L-Lys-D-Ala-D-Ala):undecaprenyl- | Undecaprenylphosphate + UDP-N-acetylmuramoyl-L-alanyl-D-glutamyl-6-carboxy-L-lysyl-D-alanyl- D-alanine ⇌ UMP + Undecaprenyl-diphospho-N-acetylmuramoyl-L-alanyl-D-glutamyl-meso-2-6-diaminopimeloyl-D-alanyl-D-alanine | cytosol | 2.7.8.13 | - | -
rxn03408: UDP-N-acetylglucosamine-N-acetylmuramyl-(pentapeptide)pyrophosphoryl-undecaprenol N-acetylglucosamine transferase | UDP-N-acetylglucosamine + Undecaprenyl-diphospho-N-acetylmuramoyl-L-alanyl-D-glutamyl-meso-2-6-diaminopimeloyl-D-alanyl-D-alanine ⇌ UDP + Undecaprenyl-diphospho-N-acetylmuramoyl--N-acetylglucosamine-L-ala-D-glu-meso-2-6-diaminopimeloyl-D-ala-D-ala | cytosol | 2.4.1.227 | - | -
rxn03933: UDP-N-acetylglucosamine-N-acetylmuramyl-(pentapeptide)pyrophosphoryl-undecaprenol N-acetylglucosamine transferase | UDP-N-acetylglucosamine + MurAc(oyl-L-Ala-D-gamma-Glu-L-Lys-D-Ala-D-Ala)-diphospho- undecaprenol ⇌ UDP + Undecaprenyl-diphospho-N-acetylmuramoyl-(N-acetylglucosamine)-L-alanyl-gamma-D-glutamyl-L-lysyl-D-alanyl-D-alanine | cytosol | 2.4.1.227 | - | -
rxn03407: Undecaprenyl-diphospho-N-acetylmuramoyl-(N-acetylglucosamine)- | ATP + NH3 + Undecaprenyl-diphospho-N-acetylmuramoyl-(N-acetylglucosamine)-L-alanyl-gamma-D-glutamyl-L-lysyl-D-alanyl-D-alanine → ADP + Phosphate + H+ + Undecaprenyl-diphospho-N-acetylmuramoyl-(N-acetylglucosamine)-L-alanyl-D-isoglutaminyl-L-lysyl-D-alanyl-D-alanine | cytosol | 6.3.1.2 | - | -
rxn03901: Undecaprenyl-diphosphate phosphohydrolase | H2O + Bactoprenyl diphosphate → Phosphate + H+ + Undecaprenylphosphate | cytosol | 3.6.1.27 | - | -